AGORA2 Staphylococcus aureus subsp aureus WBG10049: Exchange/demand reaction
Organism: Staphylococcus aureus subsp aureus WBG10049
179 reactions and 111 genes.

- ATP + H2O -> ADP + H+ + phosphate in the cytosol. Demand for ATP, Cytosolic, no gene assigned.
- -> DNA replication in the cytosol. DNA replication, encoded by (SAXG_RS18805 or SAXG_RS14205) and SAXG_RS09990 and unknown gene and SAXG_RS17235 and SAXG_RS11810 and SAXG_RS06500 and SAXG_RS17230 and SAXG_RS13575 and SAXG_RS13580 and SAXG_RS19195 and SAXG_RS12350 and SAXG_RS09910 and SAXG_RS11930 and unknown gene and SAXG_RS11470 and SAXG_RS09805 and SAXG_RS11095 and SAXG_RS12440 and SAXG_RS11475 and SAXG_RS17210 and SAXG_RS10530 and SAXG_RS10535 and SAXG_RS17215.
- -> Protein biosynthesis in the cytosol. Protein biosynthesis, encoded by SAXG_RS12345 and SAXG_RS18810 and SAXG_RS06625 and SAXG_RS14930 and SAXG_RS14890 and (SAXG_RS10450 or SAXG_RS14875) and SAXG_RS12205 and SAXG_RS14860 and SAXG_RS14905 and SAXG_RS10105 and SAXG_RS09715 and SAXG_RS17250 and SAXG_RS14865 and SAXG_RS09945 and SAXG_RS14920 and SAXG_RS14325 and SAXG_RS09395 and SAXG_RS14780 and SAXG_RS14925 and SAXG_RS14810 and SAXG_RS14940 and SAXG_RS14915 and unknown genes and SAXG_RS14850 and SAXG_RS12215 and SAXG_RS14900 and SAXG_RS12135 and SAXG_RS17280 and SAXG_RS13550 and SAXG_RS17205 and SAXG_RS14885 and SAXG_RS09860 and SAXG_RS14820 and SAXG_RS06815 and SAXG_RS14785 and unknown gene and SAXG_RS06810 and SAXG_RS06770 and SAXG_RS11010 and SAXG_RS14880 and SAXG_RS14935 and SAXG_RS14945 and SAXG_RS0105980 and SAXG_RS14910 and SAXG_RS14870 and SAXG_RS13560 and SAXG_RS14825 and SAXG_RS06850 and SAXG_RS09930 and SAXG_RS14895 and SAXG_RS06820 and SAXG_RS09450 and SAXG_RS12130 and SAXG_RS13555 and SAXG_RS09820 and SAXG_RS18800 and SAXG_RS06845 and SAXG_RS12715 and SAXG_RS06530 and SAXG_RS12075 and SAXG_RS14855 and SAXG_RS08750 and SAXG_RS11925 and SAXG_RS12520 and SAXG_RS07155 and SAXG_RS06760 and (SAXG_RS06665 or SAXG_RS0105085) and SAXG_RS12330 and SAXG_RS09445 and SAXG_RS14845 and SAXG_RS10020 and (SAXG_RS19320 or SAXG_RS10445 or SAXG_RS11755) and SAXG_RS11875 and SAXG_RS12255 and SAXG_RS12325 and SAXG_RS12570.
- -> RNA transcription in the cytosol. RNA transcription, encoded by SAXG_RS17305 and SAXG_RS09905 and unknown gene and SAXG_RS09940 and SAXG_RS11025 and SAXG_RS17200 and SAXG_RS06830 and SAXG_RS17310 and SAXG_RS06835 and SAXG_RS10070 and unknown gene and SAXG_RS14815 and SAXG_RS11805.
Boundary reactions, cytosol, leaves the system: 4-Hydroxy-benzyl alcohol; 5-deoxyribose; 5-Methylthio-D-ribose; S-Adenosyl-4-methylthio-2-oxobutanoate; Hydroquinone; Sodium; Biotin; 5-Deoxyadenosine; teichuronic acid (GlcA + GalNac, 45 repeating unit).
Boundary reactions, cytosol, both ways: 4,5-dihydroxy-2,3-pentanedione; Produced biomass; Peptidoglycan polymer (n-1 subunits); Sulfur.
Boundary reactions, extracellular space, both ways: 2-Oxobutanoate; 4-Amino-5-hydroxymethyl-2-methylpyrimidine; 5-Aminosalicylic Acid (Mesalamine); Acetate; N-Acetyl-5-Aminosalicylic Acid; Acetaldehyde; N-acetyl-D-glucosamine; N-Acetylisoniazid; N-acetylneuraminate; (R)-Acetoin; Adenine; Adenosine; Adenosylcobalamin; 2-Oxoglutarate; D-alanine; L-alanine; L-alanyl-L-aspartate; L-alanyl-L-glutamine; L-alanyl-L-glutamate; L-alanylglycine; L-alanyl-L-histidine; L-alanyl-L-leucine; L-alanyl-L-threonine; L-arabinose; Arbutin; L-arginine; Arsenobetaine; arsenite; arsenate; L-aspartate; Biotin; benzoate; Benzamide; calcium(2+); Cob(I)alamin; Cadmium; L-cysteinylglycine; Choline; Choline sulfate; Citrate; Chloride; Carbon dioxide; Co2+; L-Carnitine; crotonobetaine; Cu2+; L-cysteine; Cytidine; 2-deoxyadenosine; Deoxycytidine; Gemcitabine; 2,2-Difluorodeoxyuridine; Deoxyguanosine; Diacetyl; Deoxyinosine; 2-deoxy-D-ribose; Deoxyuridine; Ethanol; formaldehyde; Fe2+; Fe3+; Ferrichrome; Formate; D-Fructose; L-Fucose 1-phosphate; D-Glucose 6-phosphate; D-Galactose; galactitol; D-Glucosamine; gamma-butyrobetaine; D-glucose; D-gluconate; L-glutamine; L-glutamate; Glycine; Glycyl-L-asparagine; Glycyl-L-aspartate; glycine betaine; Glycerol; Glycerol 3-phosphate; Gly-Cys; Glycyl-L-glutamine; Glycyl-L-glutamate; Glycylleucine; Glycyl-L-methionine; Glycylphenylalanine; Glycylproline; Glycyl-L-tyrosine; proton; Water; Hydrogen sulfide; Hg2+; L-histidine; L-isoleucine; Inosine; Isoniazid; potassium; D-lactate; L-lactate; Lactose; L-leucine; L-lysine; L-malate; Maltose; Maltohexaose; maltotriose; D-Mannose; D-Mannose 6-phosphate; methanol; D-Methionine; L-methionine; L-methionyl-L-alanine; L-methionine-R-sulfoxide; L-Methionine Sulfoxide; magnesium; Mn2+; D-Mannitol; Menaquinone 7; Menaquinone 8; Nitrous oxide; Sodium; Nicotinate; Nicotinamide; Ammonium; nickel; Nitric oxide; Nitrite; Nitrate; O2; Ornithine; Lead; Protoheme; hydrogenphosphate; Pimelate; (R)-Pantothenate; Diphosphate; L-proline; Putrescine; R406; R788 (Fostamatinib); D-ribose; Riboflavin; Salicin; D-glucitol; D-serine; L-serine; Siroheme; sulfate; Spermidine; Succinate.
Boundary reactions, extracellular space, both ways: Sucrose; Thiamin; Thymidine; trimethylamine; Trimethylamine N-oxide; Trehalose; uracil; Urea; Uridine; L-valine; Xanthine; Zinc.